One subsystem of 1896978.0 (lanl/friendlyNets), a genome-scale metabolic model of Clostridium sp. 26_22: 30 reactions and 15 genes.
The model file names no subsystems; reactions are grouped by the subsystem or pathway that their identifiers have in BiGG, VMH, KEGG or MetaCyc, so a group may be only a fragment of its pathway.

reaction | equation | compartment | EC | gene rule | PMID
(3R)-3-Hydroxybutanoyl-[acyl-carrier-protein] hydro-lyase | (R)-3-Hydroxyoctanoyl-[acyl-carrier protein] <-> (2E)-Octenoyl-[acp] + H2O | cytosol | 2.3.1.85, 2.3.1.86, 4.2.1.58 | OKZ74329.1 | -
Octanoyl-[acyl-carrier protein]:malonyl-CoA C-acyltransferase(decarboxylating, oxoacyl- and enoyl-reducing) | NADH + H+ + (2E)-Octenoyl-[acp] -> Octanoyl-ACP + NAD | cytosol | 1.3.1.9, 2.3.1.86 | OKZ75329.1 or OKZ74325.1 | -
Octanoyl-[acyl-carrier protein]:malonyl-[acyl-carrier-protein] C-acyltransferase (decarboxylating) | Octanoyl-ACP + Malonyl-acyl-carrierprotein- -> CO2 + 3-oxodecanoyl-acp + ACP | cytosol | 2.3.1.179, 2.3.1.180, 2.3.1.41 | OKZ74331.1 | -
(3R)-3-Hydroxydecanoyl-[acyl-carrier-protein]:NADP+ oxidoreductase | (R)-3-Hydroxydecanoyl-[acyl-carrier protein] + NADP <-> 3-oxodecanoyl-acp + NADPH + H+ | cytosol | 1.1.1.100, 2.3.1.85, 2.3.1.86 | OKZ74410.1 or OKZ74332.1 | -
Malonyl-CoA:[acyl-carrier-protein] S-malonyltransferase | H+ + Malonyl-CoA + ACP <-> CoA + Malonyl-acyl-carrierprotein- | cytosol | 2.3.1.39, 2.3.1.85, 2.3.1.86 | OKZ74333.1 or OKZ74814.1 | -
butyryl-[acyl-carrier protein]:malonyl-[acyl-carrier-protein] C-acyltransferase (decarboxylating) | Butyryl-ACP + Malonyl-acyl-carrierprotein- -> CO2 + 3-Oxohexanoyl-[acp] + ACP | cytosol | 2.3.1.179, 2.3.1.180, 2.3.1.41 | OKZ74331.1 | -
(3R)-3-Hydroxyhexanoyl-[acyl-carrier-protein]:NADP+ oxidoreductase | D-3-Hydroxyhexanoyl-[acp] + NADP <-> NADPH + 3-Oxohexanoyl-[acp] | cytosol | 1.1.1.100, 2.3.1.85, 2.3.1.86 | OKZ74410.1 or OKZ74332.1 | -
acetyl-CoA:[acyl-carrier-protein] S-acetyltransferase | Acetyl-CoA + ACP <-> CoA + Acetyl-ACP | cytosol | 2.3.1.179, 2.3.1.180, 2.3.1.38 | OKZ74814.1 | -
Acyl-[acyl-carrier-protein]:malonyl-[acyl-carrier-protein] C-acyltransferase (decarboxylating) | Acetyl-ACP + Malonyl-acyl-carrierprotein- -> Acetoacetyl-ACP + CO2 + ACP | cytosol | 2.3.1.179, 2.3.1.180, 2.3.1.41 | OKZ74331.1 | -
(3R)-3-Hydroxybutanoyl-[acyl-carrier protein]:NADP+ oxidoreductase | NADP + (R)-3-Hydroxybutanoyl-[acyl-carrier protein] <-> NADPH + Acetoacetyl-ACP | cytosol | 1.1.1.100, 2.3.1.85, 2.3.1.86 | OKZ74410.1 or OKZ74332.1 | -
hexanoyl-[acyl-carrier protein]:malonyl-[acyl-carrier-protein] C-acyltransferase (decarboxylating) | Hexanoyl-ACP + H+ + Malonyl-acyl-carrierprotein- -> 3-oxooctanoyl-acp + CO2 + ACP | cytosol | 2.3.1.179, 2.3.1.180, 2.3.1.41 | OKZ74331.1 | -
(3R)-3-Hydroxyoctanoyl-[acyl-carrier-protein]:NADP+ oxidoreductase | NADP + (R)-3-Hydroxyoctanoyl-[acyl-carrier protein] <-> NADPH + H+ + 3-oxooctanoyl-acp | cytosol | 1.1.1.100, 2.3.1.85, 2.3.1.86 | OKZ74410.1 or OKZ74332.1 | -
Decanoyl-[acyl-carrier protein]:malonyl-[acyl-carrier-protein] C-acyltransferase (decarboxylating) | Decanoyl-ACP + Malonyl-acyl-carrierprotein- -> 3-oxododecanoyl-acp + CO2 + ACP | cytosol | 2.3.1.179, 2.3.1.180, 2.3.1.41 | OKZ74331.1 | -
(3R)-3-Hydroxydodecanoyl-[acyl-carrier-protein]:NADP+ oxidoreductase | D-3-Hydroxydodecanoyl-[acp] + NADP <-> NADPH + 3-oxododecanoyl-acp | cytosol | 1.1.1.100, 2.3.1.85, 2.3.1.86 | OKZ74410.1 or OKZ74332.1 | -
dodecanoyl-[acyl-carrier-protein]:malonyl-[acyl-carrier-protein] C-acyltransferase (decarboxylating) | Dodecanoyl-ACP + Malonyl-acyl-carrierprotein- -> 3-oxotetradecanoyl-acp + CO2 + ACP | cytosol | 2.3.1.179, 2.3.1.180, 2.3.1.41 | OKZ74331.1 | -
(3R)-3-Hydroxytetradecanoyl-[acyl-carrier-protein]:NADP+ oxidoreductase | NADP + HMA <-> NADPH + 3-oxotetradecanoyl-acp | cytosol | 1.1.1.100, 2.3.1.85, 2.3.1.86 | OKZ74410.1 or OKZ74332.1 | -
Tetradecanoyl-[acyl-carrier protein]:malonyl-[acyl-carrier-protein] C-acyltransferase (decarboxylating) | Myristoyl-ACP + Malonyl-acyl-carrierprotein- -> CO2 + 3-oxohexadecanoyl-acp + ACP | cytosol | 2.3.1.179, 2.3.1.180, 2.3.1.41 | OKZ74331.1 | -
(3R)-3-Hydroxypalmitoyl-[acyl-carrier-protein]:NADP+ oxidoreductase | R-3-hydroxypalmitoyl-acyl-carrierprotein- + NADP <-> 3-oxohexadecanoyl-acp + NADPH | cytosol | 1.1.1.100, 2.3.1.85, 2.3.1.86 | OKZ74410.1 or OKZ74332.1 | -
(3R)-3-Hydroxybutanoyl-[acyl-carrier-protein] hydro-lyase | (R)-3-Hydroxybutanoyl-[acyl-carrier protein] <-> But-2-enoyl-[acyl-carrier protein] + H2O | cytosol | 4.2.1.58 | OKZ74329.1 | -
Butyryl-[acyl-carrier protein]:malonyl-CoA C-acyltransferase(decarboxylating, oxoacyl- and enoyl-reducing) | NADH + 2 H+ + But-2-enoyl-[acyl-carrier protein] -> NAD + Butyryl-ACP | cytosol | 1.3.1.9, 2.3.1.86 | OKZ75329.1 or OKZ74325.1 | -
(3R)-3-Hydroxypalmitoyl-[acyl-carrier-protein] hydro-lyase | HMA <-> (2E)-Tetradecenoyl-[acp] + H2O | cytosol | 2.3.1.85, 2.3.1.86, 4.2.1.59 | OKZ74329.1 | -
Tetradecanoyl-[acyl-carrier protein]:malonyl-CoA C-acyltransferase(decarboxylating, oxoacyl- and enoyl-reducing) | NADH + 2 H+ + (2E)-Tetradecenoyl-[acp] -> NAD + Myristoyl-ACP | cytosol | 1.3.1.9, 2.3.1.86 | OKZ75329.1 or OKZ74325.1 | -
Decanoyl-[acyl-carrier protein]:malonyl-CoA C-acyltransferase(decarboxylating, oxoacyl- and enoyl-reducing) | (2E)-Decenoyl-[acp] + NADH + 2 H+ -> NAD + Decanoyl-ACP | cytosol | 1.3.1.9, 2.3.1.86 | OKZ75329.1 or OKZ74325.1 | -
(3R)-3-Hydroxybutanoyl-[acyl-carrier-protein] hydro-lyase | D-3-Hydroxyhexanoyl-[acp] <-> (2E)-Hexenoyl-[acp] + H2O | cytosol | 2.3.1.85, 2.3.1.86, 4.2.1.58 | OKZ74329.1 | -
Hexanoyl-[acyl-carrier protein]:malonyl-CoA C-acyltransferase(decarboxylating, oxoacyl- and enoyl-reducing) | NADH + H+ + (2E)-Hexenoyl-[acp] -> NAD + Hexanoyl-ACP | cytosol | 1.3.1.9, 2.3.1.86 | OKZ75329.1 or OKZ74325.1 | -
Palmitate:CoA ligase (AMP-forming) | Palmitate + ATP + CoA -> Palmitoyl-CoA + PPi + AMP + H+ | cytosol | 6.2.1.3 | OKZ73846.1 or OKZ73591.1 or OKZ74335.1 | -
(3R)-3-Hydroxybutanoyl-[acyl-carrier-protein] hydro-lyase | D-3-Hydroxydodecanoyl-[acp] <-> H2O + (2E)-Dodecenoyl-[acp] | cytosol | 2.3.1.85, 2.3.1.86, 4.2.1.58 | OKZ74329.1 | -
Dodecanoyl-[acyl-carrier protein]:malonyl-CoA C-acyltransferase(decarboxylating, oxoacyl- and enoyl-reducing) | (2E)-Dodecenoyl-[acp] + NADH + 2 H+ -> Dodecanoyl-ACP + NAD | cytosol | 1.3.1.9, 2.3.1.86 | OKZ75329.1 or OKZ74325.1 | -
Acetyl-CoA:carbon-dioxide ligase (ADP-forming) | ATP + Acetyl-CoA + H2CO3 -> ADP + Phosphate + H+ + Malonyl-CoA | cytosol | 6.4.1.2 | OKZ74327.1 or OKZ75327.1 or OKZ74326.1 or OKZ75328.1 | -
Hexadecanoyl-[acyl-carrier protein]:malonyl-CoA C-acyltransferase(decarboxylating, oxoacyl- and enoyl-reducing) | (2E)-Hexadecenoyl-[acp] + NADH + H+ -> NAD + hexadecanoyl-acp | cytosol | 1.3.1.9, 2.3.1.86 | OKZ75329.1 or OKZ74325.1 | -

Subsystem: Fatty acid biosynthesis